Valine, leucine and isoleucine degradation in Bacillus subtilis subsp. subtilis str. 168
Subsystem of iBsu1147 (felipeg210303/GEMcompare), a genome-scale metabolic model of Bacillus subtilis subsp. subtilis str. 168. It holds 14 reactions and 9 genes.
The model file names no subsystems; reactions are grouped by the subsystem or pathway that their identifiers have in BiGG, VMH, KEGG or MetaCyc, so a group may be only a fragment of its pathway.

reaction | equation | compartment | EC | gene rule | PMID
3-ketoacyl-CoA thiolase (EC 2.3.1.16)|Acetyl-CoA acetyltransferase (EC 2.3.1.9);3-ketoacyl-CoA thiolase [isoleucine degradation] (EC 2.3.1.16)(BSU24170) | Acetyl-CoA + Propanoyl-CoA <-> 2-Methylacetoacetyl-CoA + CoA | cytosol | 2.3.1.16, 2.3.1.9 | fadA [BSU32830] or yhfS [BSU10350] or mmgA [BSU24170] | -
3-hydroxyacyl-CoA dehydrogenase (EC 1.1.1.35)|Enoyl-CoA hydratase [isoleucine degradation] (EC 4.2.1.17) | (2S,3S)-3-Hydroxy-2-methylbutanoyl-CoA + NAD+ <-> 2-Methylacetoacetyl-CoA + H+ + NADH | cytosol | 1.1.1.35, 4.2.1.17 | fadN [BSU32840] | -
Methylglutaconyl-CoA hydratase (EC 4.2.1.18) | (S)-3-Hydroxy-3-methylglutaryl-CoA <-> 3-Methylglutaconyl-CoA + H2O | cytosol | 4.2.1.18 | ldeF [BSU18220] | -
Dihydrolipoamide acyltransferase component of branched-chain alpha-keto acid dehydrogenase complex (EC 2.3.1.168) | Dihydrolipoamide + 2-Methylpropanoyl-CoA <-> S-(2-Methylpropanoyl)-dihydrolipoamide + CoA | cytosol | 2.3.1.168 | bkdB [BSU24030] | -
Branched-chain alpha-keto acid dehydrogenase, E1 component, beta subunit (EC 1.2.4.4);Branched-chain alpha-keto acid dehydrogenase, E1 component, alpha subunit (EC 1.2.4.4)(BSU24050) | 2-Methyl-1-hydroxypropyl-ThPP + Lipoamide <-> S-(2-Methylpropanoyl)-dihydrolipoamide + Thiamin diphosphate | cytosol | 1.2.4.4 | bkdAB [BSU24040] and bkdAA [BSU24050] | -
Branched-chain alpha-keto acid dehydrogenase, E1 component, beta subunit (EC 1.2.4.4);Branched-chain alpha-keto acid dehydrogenase, E1 component, alpha subunit (EC 1.2.4.4)(BSU24050) | 3-Methyl-2-oxobutanoic acid + H+ + Thiamin diphosphate -> 2-Methyl-1-hydroxypropyl-ThPP + CO2 | cytosol | 1.2.4.4 | bkdAB [BSU24040] and bkdAA [BSU24050] | -
Branched-chain alpha-keto acid dehydrogenase, E1 component, beta subunit (EC 1.2.4.4);Branched-chain alpha-keto acid dehydrogenase, E1 component, alpha subunit (EC 1.2.4.4)(BSU24050) | 4-Methyl-2-oxopentanoate + H+ + Thiamin diphosphate -> 3-Methyl-1-hydroxybutyl-ThPP + CO2 | cytosol | 1.2.4.4 | bkdAB [BSU24040] and bkdAA [BSU24050] | -
Branched-chain alpha-keto acid dehydrogenase, E1 component, beta subunit (EC 1.2.4.4);Branched-chain alpha-keto acid dehydrogenase, E1 component, alpha subunit (EC 1.2.4.4)(BSU24050) | 3-Methyl-1-hydroxybutyl-ThPP + Lipoamide <-> [Dihydrolipoyllysine-residue (2-methylpropanoyl)transferase] S-(3-methylbutanoyl)dihydrolipoyllysine + Thiamin diphosphate | cytosol | 1.2.4.4 | bkdAB [BSU24040] and bkdAA [BSU24050] | -
Dihydrolipoamide acyltransferase component of branched-chain alpha-keto acid dehydrogenase complex (EC 2.3.1.168) | Dihydrolipoamide + 3-Methylbutanoyl-CoA <-> [Dihydrolipoyllysine-residue (2-methylpropanoyl)transferase] S-(3-methylbutanoyl)dihydrolipoyllysine + CoA | cytosol | 2.3.1.168 | bkdB [BSU24030] | -
Branched-chain alpha-keto acid dehydrogenase, E1 component, beta subunit (EC 1.2.4.4);Branched-chain alpha-keto acid dehydrogenase, E1 component, alpha subunit (EC 1.2.4.4)(BSU24050) | (S)-3-Methyl-2-oxopentanoic acid + H+ + Thiamin diphosphate -> 2-Methyl-1-hydroxybutyl-ThPP + CO2 | cytosol | 1.2.4.4 | bkdAB [BSU24040] and bkdAA [BSU24050] | -
Branched-chain alpha-keto acid dehydrogenase, E1 component, beta subunit (EC 1.2.4.4);Branched-chain alpha-keto acid dehydrogenase, E1 component, alpha subunit (EC 1.2.4.4)(BSU24050) | 2-Methyl-1-hydroxybutyl-ThPP + Lipoamide <-> [Dihydrolipoyllysine-residue (2-methylpropanoyl)transferase] S-(2-methylbutanoyl)dihydrolipoyllysine + Thiamin diphosphate | cytosol | 1.2.4.4 | bkdAB [BSU24040] and bkdAA [BSU24050] | -
Dihydrolipoamide acyltransferase component of branched-chain alpha-keto acid dehydrogenase complex (EC 2.3.1.168) | Dihydrolipoamide + 2-Methylbutanoyl-CoA <-> [Dihydrolipoyllysine-residue (2-methylpropanoyl)transferase] S-(2-methylbutanoyl)dihydrolipoyllysine + CoA | cytosol | 2.3.1.168 | bkdB [BSU24030] | -
2-Methylbutanoyl-CoA:(acceptor) oxidoreductase | FAD + 2-Methylbutanoyl-CoA <-> 2-Methylbut-2-enoyl-CoA + FADH2 | cytosol | - | - | -
3-hydroxyisobutyrate dehydrogenase | 3-Hydroxy-2-methylpropanoate + NAD+ <-> H+ + 2-Methyl-3-oxopropanoate + NADH | cytosol | 1.1.1.31, 1.1.1.35 | yfjR [BSU07990] | -